Nucleotide salvage pathway in Enterococcus faecalis TX4248
Subsystem of AGORA2 Enterococcus faecalis TX4248, a genome-scale metabolic model of Enterococcus faecalis TX4248, version 2.01. It holds 4 reactions and 8 genes.

- Adenine + 5-Phospho-alpha-D-ribose 1-diphosphate -> AMP + Diphosphate in the cytosol. Adenine Phosphoribosyltransferase (EC 2.4.2.7, 2.4.2.8), encoded by HMPREF9498_RS11670 or WP_002357441.1.
- Guanine + 5-Phospho-alpha-D-ribose 1-diphosphate -> GMP + Diphosphate in the cytosol. Guanine Phosphoribosyltransferase (EC 2.4.2.22, 2.4.2.7, 2.4.2.8), encoded by WP_002356260.1 or HMPREF9498_RS06985.
- Hypoxanthine + 5-Phospho-alpha-D-ribose 1-diphosphate -> IMP + Diphosphate in the cytosol. Hypoxanthine Phosphoribosyltransferase (Hypoxanthine) (EC 2.4.2.8), encoded by WP_002356260.1 or HMPREF9498_RS06985.
- 5-Phospho-alpha-D-ribose 1-diphosphate + uracil -> Diphosphate + UMP in the cytosol. uracil phosphoribosyltransferase (EC 2.4.2.9), encoded by (WP_002356624.1 or HMPREF9498_RS11830 or HMPREF9498_RS17360 or WP_002358353.1) and HMPREF9498_RS11830.

Genes: HMPREF9498_RS11670, WP_002357441.1, WP_002356260.1, HMPREF9498_RS06985, WP_002356624.1, HMPREF9498_RS11830, HMPREF9498_RS17360, WP_002358353.1